The Consensus Genome-Scale Metabolic Model of Yeast (hongzhonglu/digital_cell_course): Vitamin b6 metabolism
Organism: Saccharomyces cerevisiae S288C
6 reactions and 2 genes.

1. pyridoxamine 5'-phosphate oxidase, EC 1.4.3.5
   H2O + oxygen + pyridoxamine 5'-phosphate => ammonium + hydrogen peroxide + pyridoxal 5'-phosphate  (cytoplasm)
   Genes: PDX3 [YBR035C]

2. pyridoxine 5'-phosphate oxidase, EC 1.4.3.5
   oxygen + pyridoxine 5'-phosphate => hydrogen peroxide + pyridoxal 5'-phosphate  (cytoplasm)
   Genes: PDX3 [YBR035C]
   Note: rxnDirection curated (PR #227)

3. pyridoxine oxidase, EC 1.4.3.5
   oxygen + pyridoxine => hydrogen peroxide + pyridoxal  (cytoplasm)
   Genes: PDX3 [YBR035C]

4. pyridoxal oxidase, EC 1.4.3.5
   ammonium + 2 H2O + 0.5 oxygen + pyridoxal => 2 hydrogen peroxide + pyridoxamine  (cytoplasm)
   Genes: PDX3 [YBR035C]

5. Pyridoxine:NADP+ 4-oxidoreductase, EC 1.1.1.65
   NADP(+) + pyridoxine <=> H+ + NADPH + pyridoxal  (cytoplasm)
   Genes: YPR127W
   Note: added after new annotation (PR #142)

6. pyridoxamine phosphatase
   H2O + pyridoxamine 5'-phosphate => phosphate + pyridoxamine  (cytoplasm)

Genes: PDX3, YPR127W